Ubiquinone and other terpenoid-quinone biosynthesis in Paracoccus denitrificans
Subsystem of Paracoccus_MinimalMedia_exchanges (Riemer1818/cattlelyst_models_2021), a genome-scale metabolic model of Paracoccus denitrificans. It holds 12 reactions and 15 genes.
The model file names no subsystems; reactions are grouped by the subsystem or pathway that their identifiers have in BiGG, VMH, KEGG or MetaCyc, so a group may be only a fragment of its pathway.

reaction | equation | compartment | EC | gene rule | PMID
rxn00527_c0: L-Tyrosine:2-oxoglutarate aminotransferase | 2-Oxoglutarate + L-Tyrosine ⇌ L-Glutamate + p-hydroxyphenylpyruvate | cytosol_0 | 2.6.1.1, 2.6.1.5, 2.6.1.57 | fig|266.10.peg.1806 or fig|266.10.peg.4400 or fig|266.10.peg.3007 or fig|266.10.peg.4453 or fig|266.10.peg.4348 or fig|266.10.peg.4176 or fig|266.10.peg.4176 or (fig|266.10.peg.1831 and fig|266.10.peg.4198) | -
rxn01827_c0: 4 Hydroxyphenylpyruvate oxygen oxidoreductase hydroxylating decarboxylating | O2 + p-hydroxyphenylpyruvate ⇌ CO2 + Homogentisate | cytosol_0 | 1.13.11.27 | fig|266.10.peg.3934 or fig|266.10.peg.3934 | -
rxn05024_c0: 4 2 carboxyphenyl 4 oxobutanoyl CoA dehydratase cyclizing | H+ + Succinylbenzoyl-CoA → H2O + 1,4-Dihydroxy-2-naphthoyl-CoA | cytosol_0 | 4.1.3.36 | fig|266.10.peg.3197 | -
rxn01258_c0: Chorismate hydroxymutase | Chorismate ⇌ Isochorismate | cytosol_0 | 5.4.4.2, 5.4.99.6 | fig|266.10.peg.5161 or fig|266.10.peg.5161 or fig|266.10.peg.5161 | -
rxn03395_c0: S adenosyl L methionine 3 all trans octaprenylbenzene 1 2 diol 2 O methyltransferase | S-Adenosyl-L-methionine + 2-Octaprenyl-6-hydroxyphenol ⇌ S-Adenosyl-homocysteine + H+ + 2-Octaprenyl-6-methoxyphenol | cytosol_0 | 2.1.1.222 | fig|266.10.peg.2291 | -
rxn11946_c0: 3-demethylubiquinone-9 3-o-methyltransferase | S-Adenosyl-L-methionine + 2-Octaprenyl-3-methyl-5-hydroxy-6-methoxy-1,4-benzoquinone ⇌ S-Adenosyl-homocysteine + H+ + Ubiquinone-8 | cytosol_0 | 2.1.1.64 | fig|266.10.peg.2291 | -
rxn03397_c0 | S-Adenosyl-L-methionine + 2-Octaprenyl-6-methoxy-1,4-benzoquinone → 2-Octaprenyl-3-methyl-6-methoxy-1,4-benzoquinone + S-Adenosyl-homocysteine + H+ | cytosol_0 | 2.1.1.201 | unknown gene | -
rxn04139_c0: 2 Octaprenyl 3 methyl 6 methoxy 1 4 benzoquinone NADPH2 oxygen oxidoreductase | H+ + NADPH + O2 + 2-Octaprenyl-3-methyl-6-methoxy-1,4-benzoquinone → NADP + 2-Octaprenyl-3-methyl-5-hydroxy-6-methoxy-1,4-benzoquinone + H2O | cytosol_0 | 1.14.13.- | unknown gene | -
rxn00966_c0: chorismate pyruvate-lyase (4-hydroxybenzoate-forming) | Chorismate → Pyruvate + 4-Hydroxybenzoate | cytosol_0 | 4.1.3.40 | - | -
rxn05034_c0: solanesyl-diphosphate:4-hydroxybenzoate nonaprenyltransferase | 4-Hydroxybenzoate + Solanesyl diphosphate ⇌ PPi + H+ + Nonaprenyl-4-hydroxybenzoate | cytosol_0 | 2.5.1.39 | fig|266.10.peg.4171 | -
rxn03893_c0: all trans octaprenyl diphosphate 4 hydroxybenzoate 3 octaprenyltransferase | 4-Hydroxybenzoate + Farnesylfarnesylgeraniol → PPi + H+ + 3-Octaprenyl-4-hydroxybenzoate | cytosol_0 | 2.5.1.-, 2.5.1.39 | fig|266.10.peg.4171 | -
rxn03393_c0: 3 octaprenyl 4 hydroxybenzoate carboxy lyase | H+ + 3-Octaprenyl-4-hydroxybenzoate → CO2 + 2-Octaprenylphenol | cytosol_0 | 4.1.1.- | fig|266.10.peg.3309 or fig|266.10.peg.3459 | -